One subsystem of iCW773 (notblank/sys-Bio-Cobra), a genome-scale metabolic model of Corynebacterium glutamicum ATCC 13032: 21 reactions and 79 genes.
The model file names no subsystems; reactions are grouped by the subsystem or pathway that their identifiers have in BiGG, VMH, KEGG or MetaCyc, so a group may be only a fragment of its pathway.

1. Alanyl-tRNA synthetase, EC 6.1.1.7
   L-Alanine + ATP + tRNA(Ala) → L-Alanyl-tRNA(Ala) + AMP + Diphosphate  (cytosol)
   Genes: cg1838 and (cgtRNA_3529 or cgtRNA_3530 or cgtRNA_3532 or cgtRNA_3580) Closed in the default model.

2. Arginyl-tRNA synthetase, EC 6.1.1.19
   L-Arginine + ATP + tRNA(Arg) → AMP + L-Arginyl-tRNA(Arg) + Diphosphate  (cytosol)
   Genes: cg1333 and (cgtRNA_3536 or cgtRNA_3537 or cgtRNA_3549 or cgtRNA_3552 or cgtRNA_3575) Closed in the default model.

3. Asparaginyl-tRNA synthetase, EC 6.1.1.22
   L-Asparagine + ATP + tRNA(Asn) → AMP + L-Asparaginyl-tRNA(Asn) + Diphosphate  (cytosol)
   Genes: cgtRNA_3571 or cgtRNA_3572 Closed in the default model.

4. Aspartyl-tRNA synthetase, EC 6.1.1.12, 6.1.1.23
   L-Aspartate + ATP + tRNA(Asp) → AMP + L-Aspartyl-tRNA(Asp) + Diphosphate  (cytosol)
   Genes: (cg1841 or cg3208 or cg1420) and (cgtRNA_3582 or cgtRNA_3583) Closed in the default model.

5. Cysteinyl-tRNA synthetase, EC 6.1.1.15, 6.1.1.16
   ATP + L-Cysteine + tRNA(Cys) → AMP + L-Cysteinyl-tRNA(Cys) + Diphosphate  (cytosol)
   Genes: (cg2924 or cg0443) and cgtRNA_3564 Closed in the default model.

6. Glutaminyl-tRNA synthetase, EC 6.1.1.18
   ATP + L-Glutamine + tRNA(Gln) → AMP + L-Glutaminyl-tRNA(Gln) + Diphosphate  (cytosol)
   Genes: (cg1404 or cg1420 or cg1203) and (cgtRNA_3550 or cgtRNA_3553 or cgtRNA_3555) Closed in the default model.

7. Glycyl-tRNA synthetase, EC 6.1.1.14
   ATP + Glycine + tRNA(Gly) → AMP + Glycyl-tRNA(Gly) + Diphosphate  (cytosol)
   Genes: cg2499 and (cgtRNA_3562 or cgtRNA_3565 or cgtRNA_3567 or cgtRNA_3574 or cgtRNA_3587) Closed in the default model.

8. Histidyl-tRNA synthetase, EC 6.1.1.21
   ATP + L-Histidine + tRNA(His) → AMP + L-Histidyl-tRNA(His) + Diphosphate  (cytosol)
   Genes: cg1885 and cgtRNA_3576 Closed in the default model.

9. Isoleucyl-tRNA synthetase, EC 6.1.1.5
   ATP + L-Isoleucine + tRNA(Ile) → AMP + L-Isoleucyl-tRNA(Ile) + Diphosphate  (cytosol)
   Genes: cg2359 and (cgtRNA_3528 or cgtRNA_2531) Closed in the default model.

10. Leucyl-tRNA synthetase, EC 6.1.1.4
   ATP + L-Leucine + tRNA(Leu) → AMP + L-Leucyl-tRNA(Leu) + Diphosphate  (cytosol)
   Genes: cg3346 and (cgtRNA_3533 or cgtRNA_3551 or cgtRNA_3558 or cgtRNA_3560 or cgtRNA_3561 or cgtRNA_3579) Closed in the default model.

11. Lysyl-tRNA synthetase, EC 6.1.1.6
   ATP + L-Lysine + tRNA(Lys) → AMP + L-Lysine-tRNA (Lys) + Diphosphate  (cytosol)
   Genes: cg2974 and (cgtRNA_3577 or cgtRNA_3578 or cgtRNA_3585) Closed in the default model.

12. Methionyl-tRNA synthetase, EC 6.1.1.10
   ATP + L-Methionine + tRNA(Met) → AMP + L-Methionyl-tRNA (Met) + Diphosphate  (cytosol)
   Genes: cg1017 and (cgtRNA_3545 or cgtRNA_3547 or cgtRNA_3548 or cgtRNA_3570) Closed in the default model.

13. Methionyl-tRNA formyltransferase, EC 2.1.2.9
   10-Formyltetrahydrofolate + L-Methionyl-tRNA (Met) → N-Formylmethionyl-tRNA + H+ + 5,6,7,8-Tetrahydrofolate  (cytosol)
   Genes: cg1803 or cg1017 Closed in the default model.

14. Phenylalanyl-tRNA synthetase, EC 6.1.1.20
   ATP + L-Phenylalanine + tRNA(Phe) → AMP + L-Phenylalanyl-tRNA(Phe) + Diphosphate  (cytosol)
   Genes: (cg1574 and cg1575) and cgtRNA_3581 Closed in the default model.

15. Prolyl-tRNA synthetase, EC 6.1.1.15
   ATP + L-Proline + tRNA(Pro) → AMP + Diphosphate + L-Prolyl-tRNA(Pro)  (cytosol)
   Genes: cg2185 and (cgtRNA_3540 or cgtRNA_3559 or cgtRNA_3573) Closed in the default model.

16. Seryl-tRNA synthetase, EC 6.1.1.11
   ATP + L-Serine + tRNA(Ser) → AMP + Diphosphate + L-Seryl-tRNA(Ser)  (cytosol)
   Genes: cg3201 and (cgtRNA_3534 or cgtRNA_3535 or cgtRNA_3538 or cgtRNA_3579) Closed in the default model.

17. Seryl-tRNA synthetase (selenocystein), EC 6.1.1.11
   ATP + L-Serine + tRNA(SeCys) → AMP + Diphosphate + L-Seryl-tRNA(Ser)  (cytosol)
   Genes: cg3201 Closed in the default model.

18. Threonyl-tRNA synthetase, EC 6.1.1.3
   ATP + L-Threonine + tRNA(Thr) → AMP + Diphosphate + L-Threonyl-tRNA(Thr)  (cytosol)
   Genes: cg1880 and (cgtRNA_3541 or cgtRNA_3543 or cgtRNA_3544 or cgtRNA_3586) Closed in the default model.

19. Tryptophanyl-tRNA synthetase, EC 6.1.1.2
   ATP + tRNA(Trp) + L-Tryptophan → AMP + Diphosphate + L-Tryptophanyl-tRNA(Trp)  (cytosol)
   Genes: cg0779 and cgtRNA_3546 Closed in the default model.

20. tyrosyl-tRNA synthetase, EC 6.1.1.1
   ATP + tRNA(Tyr) + L-Tyrosine → AMP + Diphosphate + L-Tyrosyl-tRNA(Tyr)  (cytosol)
   Genes: cg1594 and cgtRNA_3542 Closed in the default model.

21. Valyl-tRNA synthetase, EC 6.1.1.9
   ATP + tRNA(Val) + L-Valine → AMP + Diphosphate + L-Valyl-tRNA(Val)  (cytosol)
   Genes: cg2609 and (cgtRNA_3563 or cgtRNA_3566 or cgtRNA_3568 or cgtRNA_3569) Closed in the default model.

Subsystem: tRNA charging